GCF_009874095.1 (pascalaldo/bigg_models_data): Pyrimidine metabolism
Organism: an organism or community that the file does not name
19 reactions and 7 genes.
The model file names no subsystems; reactions are grouped by the subsystem or pathway that their identifiers have in BiGG, VMH, KEGG or MetaCyc, so a group may be only a fragment of its pathway.

reaction | equation | compartment | EC | gene rule | PMID
DATP:uridine 5'-phosphotransferase | DATP + Uridine => DADP + H+ + UMP | cytosol | 2.7.1.48 | CLOINNGCF_009874095_05995 | -
DCMP deaminase | DCMP + H2O + H+ => DUMP + Ammonium | cytosol | 3.5.4.12 | CLOINNGCF_009874095_08730 or CLOINNGCF_009874095_15890 | -
DGTP:uridine 5'-phosphotransferase | DGTP + Uridine => DGDP + H+ + UMP | cytosol | 2.7.1.48 | CLOINNGCF_009874095_05995 | -
DTTP:uridine 5'-phosphotransferase | DTTP + Uridine => DTDP + H+ + UMP | cytosol | 2.7.1.48 | CLOINNGCF_009874095_05995 | -
Pyrimidine-nucleoside phosphorylase (cytosine) | Cytosine + Alpha-D-Ribose 1-phosphate <=> Cytidine + Phosphate | cytosol | 2.4.2.2 | CLOINNGCF_009874095_09095 | -
DATP:cytidine 5'-phosphotransferase | Cytidine + DATP => CMP + DADP + H+ | cytosol | 2.7.1.48 | CLOINNGCF_009874095_05995 | -
DCTP:cytidine 5'-phosphotransferase | Cytidine + DCTP => CMP + DCDP + H+ | cytosol | 2.7.1.48 | CLOINNGCF_009874095_05995 | -
DGTP:cytidine 5'-phosphotransferase | Cytidine + DGTP => CMP + DGDP + H+ | cytosol | 2.7.1.48 | CLOINNGCF_009874095_05995 | -
DTTP:cytidine 5'-phosphotransferase | Cytidine + DTTP => CMP + DTDP + H+ | cytosol | 2.7.1.48 | CLOINNGCF_009874095_05995 | -
DUTP:cytidine 5'-phosphotransferase | Cytidine + DUTP <=> CMP + DUDP + H+ | cytosol | 2.7.1.48 | CLOINNGCF_009874095_05995 | -
ITP:cytidine 5'-phosphotransferase | Cytidine + ITP => CMP + H+ + IDP | cytosol | 2.7.1.48 | CLOINNGCF_009874095_00520 or CLOINNGCF_009874095_05995 | -
Pyruvate kinase(5) | H+ + IDP + Phosphoenolpyruvate => ITP + Pyruvate | cytosol | 2.7.1.40 | CLOINNGCF_009874095_16690 | -
Uridine kinase (ITP:Uridine) | ITP + Uridine => H+ + IDP + UMP | cytosol | 2.7.1.48 | CLOINNGCF_009874095_00520 or CLOINNGCF_009874095_05995 | -
UTP:cytidine 5'-phosphotransferase | Cytidine + UTP => CMP + H+ + UDP | cytosol | 2.7.1.48 | CLOINNGCF_009874095_05995 | -
RNTR3_2 | CTP + Reduced FMN => DCTP + FMN C17H19N4O9P + H2O | cytosol | - | CLOINNGCF_009874095_13180 | -
DCTP:uridine 5'-phosphotransferase | DCTP + Uridine => DCDP + H+ + UMP | cytosol | 2.7.1.48 | CLOINNGCF_009874095_05995 | -
RNTR4_2 | Reduced FMN + UTP => DUTP + FMN C17H19N4O9P + H2O | cytosol | - | CLOINNGCF_009874095_13180 | -
DUTP:uridine 5'-phosphotransferase | DUTP + Uridine => DUDP + H+ + UMP | cytosol | 2.7.1.48 | CLOINNGCF_009874095_05995 | -
UTP:uridine 5'-phosphotransferase | Uridine + UTP => H+ + UDP + UMP | cytosol | 2.7.1.48 | CLOINNGCF_009874095_05995 | -